CoA synthesis in Clostridium paraputrificum AGR2156
Subsystem of AGORA2 Clostridium paraputrificum AGR2156, a genome-scale metabolic model of Clostridium paraputrificum AGR2156, version 2.01. It holds 11 reactions and 10 genes.

reaction | equation | compartment | EC | gene rule | PMID
ACPS1: acyl-carrier protein synthase | apoprotein + Coenzyme A → acyl carrier protein + proton + adenosine 3,5-bismonophosphate(4-) | cytosol | 2.7.8.7 | g.208693.CDS.3118 or g.208693.CDS.1284 | -
2DHPL: 2 dehydropantoate formaldehyde lyase 3 methyl 2 oxobutanoate forming | 2-Dehydropantoate ⇌ 3-methyl-2-oxobutanoate + formaldehyde | cytosol | - | g.208693.CDS.1366 | -
MOHMT: 3-methyl-2-oxobutanoate hydroxymethyltransferase | 3-methyl-2-oxobutanoate + Water + 5,10-Methylenetetrahydrofolate → 2-Dehydropantoate + 5,6,7,8-Tetrahydrofolate | cytosol | 2.1.2.11 | g.208693.CDS.1611 or g.208693.CDS.1366 | -
DPRr: 2 dehydropantoate 2 reductase | 2-Dehydropantoate + proton + Nicotinamide adenine dinucleotide phosphate - reduced ⇌ Nicotinamide adenine dinucleotide phosphate + (R)-Pantoate | cytosol | 1.1.1.169 | g.208693.CDS.3203 | -
PANTS: pantothenate synthase | beta-alanine + ATP + (R)-Pantoate → AMP + proton + (R)-Pantothenate + Diphosphate | cytosol | 6.3.2.1 | g.208693.CDS.1895 | -
PNTK: Pantothenate Kinase | ATP + (R)-Pantothenate → D-4-Phosphopantothenate + ADP + proton | cytosol | 2.7.1.33 | g.208693.CDS.2916 | -
PPNCL3: Phosphopantothenate-Cysteine Ligase | D-4-Phosphopantothenate + ATP + L-cysteine → N-((R)-4-Phosphopantothenoyl)-L-cysteine + AMP + proton + Diphosphate | cytosol | 6.3.2.-, 6.3.2.5 | g.208693.CDS.1498 | -
PPCDC: Phosphopantothenoylcysteine Decarboxylase | N-((R)-4-Phosphopantothenoyl)-L-cysteine + proton → Carbon dioxide + Pantetheine 4-phosphate | cytosol | 4.1.1.36 | g.208693.CDS.1498 and g.208693.CDS.1498 | -
PTPAT: Phosphopantetheine Adenylyltransferase (Ec 2.7.7.3) | ATP + proton + Pantetheine 4-phosphate → Dephospho-CoA + Diphosphate | cytosol | - | g.208693.CDS.1295 | -
DPCOAK: Dephospho Coenzyme A Kinase | ATP + Dephospho-CoA → ADP + Coenzyme A + proton | cytosol | 2.7.1.24 | g.208693.CDS.2166 | -
r0671: (R)-4-Phosphopantothenate:L-Cysteine Ligase Ec:6.3.2.5 | D-4-Phosphopantothenate + CTP + L-cysteine → N-((R)-4-Phosphopantothenoyl)-L-cysteine + CMP + proton + Diphosphate | cytosol | 6.3.2.5 | g.208693.CDS.1498 | -

Genes: g.208693.CDS.1366, g.208693.CDS.3118, g.208693.CDS.1284, g.208693.CDS.2166, g.208693.CDS.3203, g.208693.CDS.1611, g.208693.CDS.1895, g.208693.CDS.2916, g.208693.CDS.1498, g.208693.CDS.1295